# Cardiolipin Biosynthesis CL(14:0/21:0/a-25:0/a-25:0) (SMP0276862)

Organism: Mus musculus
Category: Metabolite Pathway / Metabolic
Propagated by homology from SMP0202468

## Description
Cardiolipin (CL) is an important component of the inner mitochondrial membrane where it constitutes about 20% of the total lipid composition. It is essential for the optimal function of numerous enzymes that are involved in mitochondrial energy metabolism (Wikipedia). Cardiolipin biosynthesis occurs mainly in the mitochondria, but there also exists an alternative synthesis route for CDP-diacylglycerol that takes place in the endoplasmic reticulum. This second route may supplement this pathway. All membrane-localized enzymes are coloured dark green in the image. First, dihydroxyacetone phosphate (or glycerone phosphate) from glycolysis is used by the cytosolic enzyme glycerol-3-phosphate dehydrogenase [NAD(+)] to synthesize sn-glycerol 3-phosphate. Second, the mitochondrial outer membrane enzyme glycerol-3-phosphate acyltransferase esterifies an acyl-group to the sn-1 position of sn-glycerol 3-phosphate to form 1-acyl-sn-glycerol 3-phosphate (lysophosphatidic acid or LPA). Third, the enzyme 1-acyl-sn-glycerol-3-phosphate acyltransferase converts LPA into phosphatidic acid (PA or 1,2-diacyl-sn-glycerol 3-phosphate) by esterifying an acyl-group to the sn-2 position of the glycerol backbone. PA is then transferred to the inner mitochondrial membrane to continue cardiolipin synthesis. Fourth, magnesium-dependent phosphatidate cytidylyltransferase catalyzes the conversion of PA into CDP-diacylglycerol. Fifth, CDP-diacylglycerol--glycerol-3-phosphate 3-phosphatidyltransferase synthesizes phosphatidylglycerophosphate (PGP). Sixth, phosphatidylglycerophosphatase and protein-tyrosine phosphatase dephosphorylates PGP to form phosphatidylglycerol (PG). Last, cardiolipin synthase catalyzes the synthesis of cardiolipin by transferring a phosphatidyl group from a second CDP-diacylglycerol to PG. It requires a divalent metal cation cofactor.

## References
PMID 3027100, PMID 3755721, PMID 3015943, PMID 1721057, PMID 16682971, PMID 16141072